thr_o2 (SBRG/MetPath): Pyruvate Metabolism
Organism: Escherichia coli str. K-12 substr. MG1655
10 reactions and 39 genes.

reaction | equation | compartment | EC | gene rule | PMID
ACKr: Acetate kinase | Acetate + ATP <=> Acetyl phosphate + ADP | cytosol | 2.7.2.1, 2.7.2.15 | tdcD or ackA or purT | -
PTAr: Phosphotransacetylase | Acetyl-CoA + Phosphate <=> Acetyl phosphate + CoA | cytosol | 2.3.1.8 | pta or eutD | -
ACS: Acetyl-CoA synthetase | Acetate + ATP + CoA => Acetyl-CoA + AMP + Diphosphate | cytosol | 6.2.1.1 | acs | -
ACALD: Acetaldehyde dehydrogenase (acetylating) | Acetaldehyde + CoA + NAD+ <=> Acetyl-CoA + H+ + NADH | cytosol | 1.2.1.10 | mhpF or adhE | -
POR5: Pyruvate synthase | CoA + 2 Flavodoxin semi oxidized + Pyruvate <=> Acetyl-CoA + CO2 + 2 Flavodoxin reduced + H+ | cytosol | - | (fldA and ydbK) or (fldB and ydbK) | -
ALCD2x: Alcohol dehydrogenase (ethanol) | Ethanol + NAD+ <=> Acetaldehyde + H+ + NADH | cytosol | 1.1.1.1, 1.1.1.71 | adhP or adhE or frmA | -
LDH_D: D-lactate dehydrogenase | D-Lactate + NAD+ <=> H+ + NADH + Pyruvate | cytosol | 1.1.1.28 | dld or ldhA | -
PFL: Pyruvate formate lyase | CoA + Pyruvate => Acetyl-CoA + Formate | cytosol | 2.3.1.54 | (pflA and pflB) or (pflA and tdcE) or (pflD and pflC) or ((pflA and pflB) and grcA) | -
FHL: Formate-hydrogen lyase | Formate + H+ => CO2 + H2 | cytosol | - | (fdhF and (hyfA and hyfB and hyfC and hyfD and hyfE and hyfF and hyfG and hyfH and hyfI and hyfJ)) or (fdhF and (hycG and hycF and hycE and hycD and hycC and hycB)) | - Closed in the default model.
OAADC: Oxaloacetate decarboxylase | H+ + Oxaloacetate => CO2 + Pyruvate | cytosol | 1.1.1.38, 1.1.1.40, 4.1.1.3 | eda | -